Path2Models BMID000000142338: Aminobenzoate degradation
Organism: Escherichia coli (strain B / BL21-DE3)
6 reactions and 8 genes.
The model assigns no subsystems; reactions are grouped by the KEGG pathway of their KEGG reaction, so a group may be only a fragment of its pathway. Arrows are two-way because the pipeline did not curate directions.

reaction | equation | compartment | EC | gene rule | PMID
(S)-3-Hydroxybutanoyl-CoA hydro-lyase | H2O + crotonoyl-CoA(4-) ⇌ (S)-3-hydroxybutanoyl-CoA(4-) | intracellular | 4.2.1.-, 4.2.1.116, 4.2.1.17, 4.2.1.55 | ECD_02265 or ECD_03737 | -
4-Nitrophenyl phosphate phosphohydrolase | H2O + 4-nitrophenyl phosphate ⇌ H(+) + 4-nitrophenolate + phosphate | intracellular | 3.1.3.1, 3.1.3.2, 3.1.3.41 | ECD_00330 or ECD_00983 or ECD_03927 | -
Anthranilate,NADH:oxygen oxidoreductase (1,2-hydroxylating, deaminating, decarboxylating) | 3 H(+) + NADH(2-) + anthranilate + dioxygen ⇌ CO(2) + NH4(+) + catechol + NAD(+) | intracellular | 1.14.12.1 | ECD_02432 | -
Anthranilate,NADPH:oxygen oxidoreductase (1,2-hydroxylating, deaminating, decarboxylating) | 3 H(+) + anthranilate + dioxygen + NADPH ⇌ CO(2) + NH4(+) + catechol + NADP(+) | intracellular | 1.14.12.1 | ECD_02432 | -
Benzoyl phosphate phosphohydrolase | H2O + Benzoyl phosphate ⇌ 2 H(+) + benzoate + phosphate | intracellular | 3.6.1.7 | ECD_00972 | -
3-hydroxy-5-oxohexanoyl-CoA:acetate CoA-transferase | acetate + 3-hydroxy-5- oxohexanoyl-CoA ⇌ acetyl-CoA(4-) + 3-hydroxy-5-oxohexanoate | intracellular | 2.8.3.-, 2.8.3.8 | ECD_02148 | -